One subsystem of Lactobacillus rhamnosus PEL5 (Tjmoutinho/Lactobacillus), a genome-scale metabolic model of Lacticaseibacillus rhamnosus: 45 reactions and 39 genes.
The model file names no subsystems; reactions are grouped by the subsystem or pathway that their identifiers have in BiGG, VMH, KEGG or MetaCyc, so a group may be only a fragment of its pathway.

1. ATP:CMP phosphotransferase, EC 2.7.4.14, 2.7.4.25
   ATP + CMP + H+ <-> ADP + CDP  (cytosol)
   Genes: 1457395_._3_._peg_._1465

2. 2'-Deoxycytidine diphosphate:oxidized-thioredoxin 2'-oxidoreductase, EC 1.17.4.1
   CDP + trdrd -> H2O + dCDP + trdox  (cytosol)
   Genes: 1457395_._3_._peg_._1494 and 1457395_._3_._peg_._794 and 1457395_._3_._peg_._795

3. ATP:dCDP phosphotransferase, EC 2.7.4.6
   ATP + dCDP <-> ADP + dCTP  (cytosol)
   Genes: 1457395_._3_._peg_._1483

4. dCTP aminohydrolase (dUMP-forming), EC 3.5.4.30
   2 H2O + dCTP <-> PPi + NH3 + H+ + dUMP  (cytosol)
   Genes: 1457395_._3_._peg_._2516

5. ATP:deoxyuridine 5'-phosphotransferase, EC 2.7.1.21
   ATP + Deoxyuridine <-> ADP + H+ + dUMP  (cytosol)
   Genes: 1457395_._3_._peg_._113

6. ATP:dUMP phosphotransferase, EC 2.7.4.4, 2.7.4.9
   ATP + H+ + dUMP <-> ADP + dUDP  (cytosol)
   Genes: 1457395_._3_._peg_._1617

7. ATP:dUDP phosphotransferase, EC 2.7.4.6
   ATP + dUDP <-> ADP + dUTP  (cytosol)
   Genes: 1457395_._3_._peg_._1483

8. dUTP nucleotidohydrolase, EC 3.6.1.19, 3.6.1.23
   H2O + dUTP -> PPi + 2 H+ + dUMP  (cytosol)
   Genes: 1457395_._3_._peg_._245 or 1457395_._3_._peg_._1002

9. 5,10-Methylenetetrahydrofolate:dUMP C-methyltransferase, EC 2.1.1.45
   5-10-Methylenetetrahydrofolate + dUMP -> dTMP + Dihydrofolate  (cytosol)
   Genes: 1457395_._3_._peg_._1475

10. ATP:thymidine 5'-phosphotransferase, EC 2.7.1.21
   ATP + Thymidine <-> ADP + H+ + dTMP  (cytosol)
   Genes: 1457395_._3_._peg_._113

11. ATP:dTMP phosphotransferase, EC 2.7.4.12, 2.7.4.13, 2.7.4.9
   ATP + H+ + dTMP <-> ADP + dTDP  (cytosol)
   Genes: 1457395_._3_._peg_._1149

12. ATP:dTDP phosphotransferase, EC 2.7.4.6
   ATP + dTDP <-> ADP + TTP  (cytosol)
   Genes: 1457395_._3_._peg_._1483

13. ATP:dCMP phosphotransferase, EC 2.7.4.14, 2.7.4.25
   ATP + H+ + dCMP <-> ADP + dCDP  (cytosol)
   Genes: 1457395_._3_._peg_._1465

14. NADPH:oxidized-thioredoxin oxidoreductase, EC 1.6.4.5, 1.8.1.9
   NADPH + H+ + trdox <-> NADP + trdrd  (cytosol)
   Genes: 1457395_._3_._peg_._1053 or 1457395_._3_._peg_._1563

15. 2'-Deoxyuridine 5'-triphosphate:oxydized-thioredoxin 2'-oxidoreductase, EC 1.17.4.2
   CTP + trdrd -> H2O + dCTP + trdox  (cytosol)
   Genes: 1457395_._3_._peg_._618

16. 2'-Deoxyuridine 5'-triphosphate:oxydized-thioredoxin 2'-oxidoreductase, EC 1.17.4.2
   UTP + trdrd -> H2O + dUTP + trdox  (cytosol)
   Genes: 1457395_._3_._peg_._618

17. 2'-Deoxyuridine 5'-diphosphate:oxidized-thioredoxin 2'-oxidoreductase, EC 1.17.4.1
   UDP + trdrd -> H2O + dUDP + trdox  (cytosol)
   Genes: 1457395_._3_._peg_._1494 and 1457395_._3_._peg_._794 and 1457395_._3_._peg_._795

18. ATP:CDP phosphotransferase, EC 2.7.4.6
   ATP + CDP <-> ADP + CTP  (cytosol)
   Genes: 1457395_._3_._peg_._1483

19. UTP:ammonia ligase(ADP-forming), EC 6.3.4.2
   ATP + NH3 + UTP <-> ADP + Phosphate + CTP + 2 H+  (cytosol)
   Genes: 1457395_._3_._peg_._933 or 1457395_._3_._peg_._1350

20. dCMP aminohydrolase, EC 3.5.4.12
   H2O + H+ + dCMP -> NH3 + dUMP  (cytosol)
   Genes: 1457395_._3_._peg_._781

21. (S)-Dihydroorotate amidohydrolase, EC 3.5.2.3
   H2O + S-Dihydroorotate <-> H+ + N-Carbamoyl-L-aspartate  (cytosol)
   Genes: 1457395_._3_._peg_._812

22. ITP:cytidine 5'-phosphotransferase, EC 2.7.1.48
   ITP + Cytidine <-> CMP + H+ + IDP  (cytosol)
   Genes: 1457395_._3_._peg_._1465

23. ITP:uridine 5'-phosphotransferase, EC 2.7.1.48
   ITP + Uridine <-> H+ + IDP + UMP  (cytosol)
   Genes: 1457395_._3_._peg_._2331 or 1457395_._3_._peg_._2332

24. GTP:uridine 5'-phosphotransferase, EC 2.7.1.48
   GTP + Uridine <-> GDP + H+ + UMP  (cytosol)
   Genes: 1457395_._3_._peg_._2331 or 1457395_._3_._peg_._2332

25. ATP:UMP phosphotransferase, EC 2.7.4.14, 2.7.4.22, 2.7.4.4
   ATP + H+ + UMP <-> ADP + UDP  (cytosol)
   Genes: 1457395_._3_._peg_._2221 or 1457395_._3_._peg_._1617

26. ATP:uridine 5'-phosphotransferase, EC 2.7.1.48
   ATP + Uridine <-> ADP + H+ + UMP  (cytosol)
   Genes: 1457395_._3_._peg_._2331 or 1457395_._3_._peg_._2332

27. GTP:cytidine 5'-phosphotransferase, EC 2.7.1.-, 2.7.1.48
   GTP + Cytidine <-> GDP + CMP + H+  (cytosol)
   Genes: 1457395_._3_._peg_._2331 or 1457395_._3_._peg_._2332

28. 2',3'-Cyclic CMP 3'-nucleotidohydrolase, EC 3.1.4.16
   H2O + 2',3'-Cyclic CMP -> H+ + 3'-CMP  (cytosol)
   Genes: 1457395_._3_._peg_._1447

29. 2',3'-Cyclic UMP 3'-nucleotidohydrolase, EC 3.1.4.16
   H2O + 2',3'-Cyclic UMP -> H+ + 3'-UMP  (cytosol)
   Genes: 1457395_._3_._peg_._1447

30. hydrogen-carbonate:L-glutamine amido-ligase (ADP-forming, carbamate-phosphorylating), EC 6.3.5.5
   H2O + 2 ATP + L-Glutamine + H2CO3 -> 2 ADP + Phosphate + L-Glutamate + 2 H+ + Carbamoylphosphate  (cytosol)
   Genes: 1457395_._3_._peg_._813 and 1457395_._3_._peg_._814

31. Carbamoyl-phosphate:L-aspartate carbamoyltransferase, EC 2.1.3.2
   L-Aspartate + Carbamoylphosphate -> Phosphate + H+ + N-Carbamoyl-L-aspartate  (cytosol)
   Genes: 1457395_._3_._peg_._811

32. ATP:cytidine 5'-phosphotransferase, EC 2.7.1.-, 2.7.1.213, 2.7.1.48
   ATP + Cytidine <-> ADP + CMP + H+  (cytosol)
   Genes: 1457395_._3_._peg_._2331 or 1457395_._3_._peg_._2332

33. Deoxycytidine aminohydrolase, EC 3.5.4.14, 3.5.4.5
   H2O + H+ + Deoxycytidine -> NH3 + Deoxyuridine  (cytosol)
   Genes: 1457395_._3_._peg_._2516 or 1457395_._3_._peg_._1626

34. deoxyuridine:orthophosphate 2-deoxy-D-ribosyltransferase, EC 2.4.2.1, 2.4.2.23, 2.4.2.3
   Phosphate + Deoxyuridine <-> Uracil + deoxyribose-1-phosphate  (cytosol)
   Genes: 1457395_._3_._peg_._2393 or 1457395_._3_._peg_._1094

35. uracil hydro-lyase (adding D-ribose 5-phosphate;pseudouridine-5'-phosphate-forming), EC 3.2.-.-, 4.2.1.70
   Uracil + ribose-5-phosphate -> H2O + Pseudouridine 5'-phosphate  (cytosol)
   Genes: 1457395_._3_._peg_._1459 and 1457395_._3_._peg_._807 and 1457395_._3_._peg_._984

36. UMP:diphosphate phospho-alpha-D-ribosyltransferase, EC 2.4.2.9
   Uracil + PRPP -> PPi + H+ + UMP  (cytosol)
   Genes: 1457395_._3_._peg_._120 and 1457395_._3_._peg_._809

37. Uridine:phosphate alpha-D-ribosyltransferase, EC 2.4.2.2, 2.4.2.3
   Phosphate + Uridine <-> Uracil + Ribose 1-phosphate  (cytosol)
   Genes: 1457395_._3_._peg_._1094

38. Cytidine:orthophosphate alpha-D-ribosyltransferase, EC 2.4.2.2
   Phosphate + Cytidine <-> Cytosine + Ribose 1-phosphate  (cytosol)
   Genes: 1457395_._3_._peg_._1094

39. (S)-dihydroorotate:fumarate oxidoreductase, EC 1.3.3.1, 1.3.98.1
   O2 + S-Dihydroorotate -> H2O2 + Orotate  (cytosol)
   Genes: 1457395_._3_._peg_._1235

40. Orotidine-5'-phosphate:diphosphate phospho-alpha-D-ribosyl-transferase, EC 2.4.2.10
   PRPP + Orotate -> PPi + H+ + Orotidylic acid  (cytosol)
   Genes: 1457395_._3_._peg_._818 or 1457395_._3_._peg_._1218

41. orotidine-5'-phosphate carboxy-lyase (UMP-forming), EC 4.1.1.23
   H+ + Orotidylic acid -> CO2 + UMP  (cytosol)
   Genes: 1457395_._3_._peg_._816 or 1457395_._3_._peg_._817

42. Cytidine aminohydrolase, EC 3.5.4.5
   H2O + H+ + Cytidine -> NH3 + Uridine  (cytosol)
   Genes: 1457395_._3_._peg_._2516 or 1457395_._3_._peg_._1626

43. ATP:UDP phosphotransferase, EC 2.7.4.6
   ATP + UDP <-> ADP + UTP  (cytosol)
   Genes: 1457395_._3_._peg_._1483

44. UTP:L-glutamine amido-ligase (ADP-forming), EC 6.3.4.2
   H2O + ATP + L-Glutamine + UTP -> ADP + Phosphate + L-Glutamate + CTP + 2 H+  (cytosol)
   Genes: 1457395_._3_._peg_._933 or 1457395_._3_._peg_._1350

45. UTP:cytidine 5'-phosphotransferase, EC 2.7.1.48
   UTP + Cytidine <-> UDP + CMP + H+  (cytosol)
   Genes: 1457395_._3_._peg_._2331 or 1457395_._3_._peg_._2332

Subsystem: Pyrimidine metabolism